AGORA2 Bifidobacterium breve NCFB 2258: Fatty acid synthesis
Organism: Bifidobacterium breve NCFB 2258
63 reactions and 5 genes.

1. 10-methyl-3-oxo-undecanoyl-ACPNADP+ oxidoreductase (3OAR10M11), EC 1.1.1.100
   10-methyl-3-oxo-undecanoyl-ACP + H+ + NADPH <=> 10-methyl-3-hydroxy-undecanoyl-ACP + NADP+  (cytosol)
   Genes: B2258_RS00560
   MetaNetX MNXR27696

2. 10-methyl-3-oxo-dodecanoyl-ACPNADP+ oxidoreductase (3OAR10M12), EC 1.1.1.100
   10-methyl-3-oxo-dodecanoyl-ACP + H+ + NADPH <=> 10-methyl-3-hydroxy-dodecanoyl-ACP + NADP+  (cytosol)
   Genes: B2258_RS00560
   MetaNetX MNXR27646

3. 11-methyl-3-oxo-dodecanoyl-ACPNADP+ oxidoreductase (3OAR11M12), EC 1.1.1.100
   11-methyl-3-oxo-dodecanoyl-ACP + H+ + NADPH <=> 11-methyl-3-hydroxy-dodecanoyl-ACP + NADP+  (cytosol)
   Genes: B2258_RS00560
   MetaNetX MNXR27671

4. 12-methyl-3-oxo-tridecanoyl-ACPNADP+ oxidoreductase (3OAR12M13), EC 1.1.1.100
   12-methyl-3-oxo-tridecanoyl-ACP + H+ + NADPH <=> 12-methyl-3-hydroxy-tridecanoyl-ACP + NADP+  (cytosol)
   Genes: B2258_RS00560
   MetaNetX MNXR27700

5. 12-methyl-3-oxo-tetra-decanoyl-ACPNADP+ oxidoreductase (3OAR12M14), EC 1.1.1.100
   12-methyl-3-oxo-tetra-decanoyl-ACP + H+ + NADPH <=> 12-methyl-3-hydroxy-tetra-decanoyl-ACP + NADP+  (cytosol)
   Genes: B2258_RS00560
   MetaNetX MNXR27650

6. 13-methyl-3-oxo-tetra-decanoyl-ACPNADP+ oxidoreductase (3OAR13M14), EC 1.1.1.100
   13-methyl-3-oxo-tetra-decanoyl-ACP + H+ + NADPH <=> 13-methyl-3-hydroxy-tetra-decanoyl-ACP + NADP+  (cytosol)
   Genes: B2258_RS00560
   MetaNetX MNXR27675

7. 14-methyl-3-oxo-pentadecanoyl-ACPNADP+ oxidoreductase (3OAR14M15), EC 1.1.1.100
   14-methyl-3-oxo-pentadecanoyl-ACP + H+ + NADPH <=> 14-methyl-3-hydroxy-pentadecanoyl-ACP + NADP+  (cytosol)
   Genes: B2258_RS00560
   MetaNetX MNXR27704

8. 14-methyl-3-oxo-hexa-decanoyl-ACPNADP+ oxidoreductase (3OAR14M16), EC 1.1.1.100
   14-methyl-3-oxo-hexa-decanoyl-ACP + H+ + NADPH <=> 14-methyl-3-hydroxy-hexa-decanoyl-ACP + NADP+  (cytosol)
   Genes: B2258_RS00560
   MetaNetX MNXR27654

9. 15-methyl-3-oxo-hexa-decanoyl-ACPNADP+ oxidoreductase (3OAR15M16), EC 1.1.1.100
   15-methyl-3-oxo-hexa-decanoyl-ACP + H+ + NADPH <=> 15-methyl-3-hydroxy-hexa-decanoyl-ACP + NADP+  (cytosol)
   Genes: B2258_RS00560
   MetaNetX MNXR27679

10. 4-methyl-3-oxo-pentanoyl-ACPNADP+ oxidoreductase (3OAR4M5), EC 1.1.1.100
   4-methyl-3-oxo-pentanoyl-ACP + H+ + NADPH <=> 4-methyl-3-hydroxy-pentanoyl-ACP + NADP+  (cytosol)
   Genes: B2258_RS00560
   MetaNetX MNXR27684

11. 4-methyl-3-oxo-hexanoyl-ACPNADP+ oxidoreductase (3OAR4M6), EC 1.1.1.100
   4-methyl-3-oxo-hexanoyl-ACP + H+ + NADPH <=> 4-methyl-3-hydroxy-hexanoyl-ACP + NADP+  (cytosol)
   Genes: B2258_RS00560
   MetaNetX MNXR27634

12. 5-methyl-3-oxo-hexanoyl-ACPNADP+ oxidoreductase (3OAR5M6), EC 1.1.1.100
   5-methyl-3-oxo-hexanoyl-ACP + H+ + NADPH <=> 5-methyl-3-hydroxy-hexanoyl-ACP + NADP+  (cytosol)
   Genes: B2258_RS00560
   MetaNetX MNXR27659

13. 6-methyl-3-oxo-heptanoyl-ACPNADP+ oxidoreductase (3OAR6M7), EC 1.1.1.100
   6-methyl-3-oxo-heptanoyl-ACP + H+ + NADPH <=> 6-methyl-3-hydroxy-heptanoyl-ACP + NADP+  (cytosol)
   Genes: B2258_RS00560
   MetaNetX MNXR27688

14. 6-methyl-3-oxo-octanoyl-ACPNADP+ oxidoreductase (3OAR6M8), EC 1.1.1.100
   6-methyl-3-oxo-octanoyl-ACP + H+ + NADPH <=> 6-methyl-3-hydroxy-octanoyl-ACP + NADP+  (cytosol)
   Genes: B2258_RS00560
   MetaNetX MNXR27638

15. 7-methyl-3-oxo-octanoyl-ACPNADP+ oxidoreductase (3OAR7M8), EC 1.1.1.100
   7-methyl-3-oxo-octanoyl-ACP + H+ + NADPH <=> 7-methyl-3-hydroxy-octanoyl-ACP + NADP+  (cytosol)
   Genes: B2258_RS00560
   MetaNetX MNXR27663

16. 8-methyl-3-oxo-decanoyl-ACPNADP+ oxidoreductase (3OAR8M10), EC 1.1.1.100
   8-methyl-3-oxo-decanoyl-ACP + H+ + NADPH <=> 8-methyl-3-hydroxy-decanoyl-ACP + NADP+  (cytosol)
   Genes: B2258_RS00560
   MetaNetX MNXR27642

17. 8-methyl-3-oxo-nonanoyl-ACPNADP+ oxidoreductase (3OAR8M9), EC 1.1.1.100
   8-methyl-3-oxo-nonanoyl-ACP + H+ + NADPH <=> 8-methyl-3-hydroxy-nonanoyl-ACP + NADP+  (cytosol)
   Genes: B2258_RS00560
   MetaNetX MNXR27692

18. 9-methyl-3-oxo-decanoyl-ACPNADP+ oxidoreductase (3OAR9M10), EC 1.1.1.100
   9-methyl-3-oxo-decanoyl-ACP + H+ + NADPH <=> 9-methyl-3-hydroxy-decanoyl-ACP + NADP+  (cytosol)
   Genes: B2258_RS00560
   MetaNetX MNXR27667

19. Fatty-Acid- Coenzyme A Ligase (Tetradecanoate) (FACOAL140i), EC 6.2.1.3
   ATP + CoA + tetradecanoate (n-C14:0) => AMP + Diphosphate + Tetradecanoyl-CoA (n-C14:0CoA)  (cytosol)
   Genes: B2258_RS04465 or B2258_RS01910 or B2258_RS07165 or B2258_RS05400

20. C160 Fatty Acid Activation (FACOAL160i), EC 6.2.1.3
   ATP + CoA + Hexadecanoate (n-C16:0) => AMP + Palmitoyl-CoA (n-C16:0CoA) + Diphosphate  (cytosol)
   Genes: B2258_RS01910 or B2258_RS04465 or B2258_RS07165 or B2258_RS05400

21. Fatty-Acid- Coenzyme A Ligase (Hexadecenoate) (FACOAL161)
   ATP + CoA + Hexadecenoate (n-C16:1) <=> AMP + Hexadecenoyl-CoA (n-C16:1CoA) + Diphosphate  (cytosol)
   Genes: B2258_RS01910 or B2258_RS04465 or B2258_RS05400 or B2258_RS07165
   MetaNetX MNXR99156

22. C180 Fatty Acid Activation (FACOAL180i), EC 6.2.1.3
   ATP + CoA + octadecanoate (n-C18:0) => AMP + Diphosphate + Stearoyl-CoA (n-C18:0CoA)  (cytosol)
   Genes: B2258_RS04465 or B2258_RS01910 or B2258_RS05400 or B2258_RS07165

23. C181 Fatty Acid Activation (FACOAL181i), EC 6.2.1.3
   ATP + CoA + octadecenoate (n-C18:1) => AMP + Octadecenoyl-CoA (n-C18:1CoA) + Diphosphate  (cytosol)
   Genes: B2258_RS07165 or B2258_RS05400 or B2258_RS01910 or B2258_RS04465

24. fatty-acid--CoA ligase (ANTEISO15) (FACOALAI15), EC 6.2.1.3
   ATP + CoA + Fatty acid (Anteiso-C15:0) <=> fa4coa,Anteiso-C15:0 CoA Anteisopentadecanoyl-CoA + AMP + Diphosphate  (cytosol)
   Genes: B2258_RS05400 or B2258_RS07165 or B2258_RS01910 or B2258_RS04465
   MetaNetX MNXR27602

25. fatty-acid--CoA ligase (ISO14) (FACOALI14), EC 6.2.1.3
   ATP + CoA + Fatty acid (Iso-C14:0) <=> AMP + fa1coa,Iso-C14:0 CoA Isotetradecanoyl-CoA + Diphosphate  (cytosol)
   Genes: B2258_RS07165 or B2258_RS05400 or B2258_RS01910 or B2258_RS04465
   MetaNetX MNXR27601

26. fatty-acid--CoA ligase (ISO15) (FACOALI15), EC 6.2.1.3
   ATP + CoA + Fatty acid (Iso-C15:0) <=> AMP + fa3coa,Iso-C15:0 CoA Isopentadecanoyl-CoA + Diphosphate  (cytosol)
   Genes: B2258_RS07165 or B2258_RS05400 or B2258_RS04465 or B2258_RS01910
   MetaNetX MNXR27603

27. fatty-acid--CoA ligase (ISO16) (FACOALI16), EC 6.2.1.3
   ATP + CoA + Fatty acid (iso-C16:0) <=> AMP + fa6coa,Iso-C16:0 CoA Isohexadecanoyl-CoA + Diphosphate  (cytosol)
   Genes: B2258_RS05400 or B2258_RS07165 or B2258_RS04465 or B2258_RS01910
   MetaNetX MNXR27604

28. b-ketoacyl synthetase (Iso-C17:0) (KAS11), EC 2.3.1.41
   17 H+ + Isovaleryl-CoA + 6 Malonyl-CoA + 12 NADPH => 6 CO2 + 7 CoA + Fatty acid (Iso-C17:0) + 5 H2O + 12 NADP+  (cytosol)

29. fatty-acid--CoA ligase (ISO17) (FACOALI17), EC 6.2.1.3
   ATP + CoA + Fatty acid (Iso-C17:0) <=> AMP + fa11coa, Iso-C17:0 CoA Isoheptadecanoyl-CoA + Diphosphate  (cytosol)
   Genes: B2258_RS04465 or B2258_RS01910 or B2258_RS07165 or B2258_RS05400
   MetaNetX MNXR27606

30. b-ketoacyl synthetase (Anteiso-C17:0) (KAS12), EC 2.3.1.41
   2-methylbutanoyl-CoA(4-) + 17 H+ + 6 Malonyl-CoA + 12 NADPH => 6 CO2 + 7 CoA + Fatty acid (Anteiso-C17:0) + 5 H2O + 12 NADP+  (cytosol)

31. fatty-acid--CoA ligase (ANTEISO17) (FACOALAI17), EC 6.2.1.3
   ATP + CoA + Fatty acid (Anteiso-C17:0) <=> fa12coa,Anteiso-C17:0 CoA Anteisoheptadecanoyl-CoA + AMP + Diphosphate  (cytosol)
   Genes: B2258_RS04465 or B2258_RS01910 or B2258_RS07165 or B2258_RS05400
   MetaNetX MNXR27605

32. beta-ketoacyl-ACP synthase (KAS14), EC 2.3.1.41
   Acetyl-ACP + H+ + Malonyl-[acyl-carrier protein] => acyl carrier protein + Acetoacetyl-ACP + CO2  (cytosol)
   MetaNetX MNXR83172

33. 3-oxoacyl-[acyl-carrier-protein] reductase (n-C4:0) (3OAR40), EC 1.1.1.100
   Acetoacetyl-ACP + H+ + NADPH <=> (3R)-3-Hydroxyacyl-[acyl-carrier protein] + NADP+  (cytosol)
   Genes: B2258_RS00560
   MetaNetX MNXR74285

34. 3-hydroxyacyl-[acyl-carrier-protein] dehydratase (n-C4:0) (3HAD40), EC 4.2.1.59
   (3R)-3-Hydroxyacyl-[acyl-carrier protein] => But-2-enoyl-[acyl-carrier protein] + H2O  (cytosol)
   MetaNetX MNXR71008

35. enoyl-[acyl-carrier-protein] reductase (NADH) (n-C4:0) (EAR40x), EC 1.3.1.9
   But-2-enoyl-[acyl-carrier protein] + H+ + NADH => Butyryl-ACP (n-C4:0ACP) + NAD+  (cytosol)

36. 3-oxoacyl-[acyl-carrier-protein] synthase (n-C6:0) (3OAS60), EC 2.3.1.41
   Butyryl-ACP (n-C4:0ACP) + H+ + Malonyl-[acyl-carrier protein] => 3-Oxohexanoyl-[acyl-carrier protein] + acyl carrier protein + CO2  (cytosol)
   MetaNetX MNXR81385

37. 3-oxoacyl-[acyl-carrier-protein] reductase (n-C6:0) (3OAR60), EC 1.1.1.100
   3-Oxohexanoyl-[acyl-carrier protein] + H+ + NADPH <=> (R)-3-Hydroxyhexanoyl-[acyl-carrier protein] + NADP+  (cytosol)
   Genes: B2258_RS00560
   MetaNetX MNXR68190

38. 3-hydroxyacyl-[acyl-carrier-protein] dehydratase (n-C6:0) (3HAD60), EC 4.2.1.59
   (R)-3-Hydroxyhexanoyl-[acyl-carrier protein] => H2O + trans-Hex-2-enoyl-[acyl-carrier protein]  (cytosol)
   MetaNetX MNXR68177

39. enoyl-[acyl-carrier-protein] reductase (NADH) (n-C6:0) (EAR60x), EC 1.3.1.9
   H+ + NADH + trans-Hex-2-enoyl-[acyl-carrier protein] => Hexanoyl-ACP (n-C6:0ACP) + NAD+  (cytosol)
   MetaNetX MNXR68780

40. 3-oxoacyl-[acyl-carrier-protein] synthase (n-C8:0) (3OAS80), EC 2.3.1.41
   H+ + Hexanoyl-ACP (n-C6:0ACP) + Malonyl-[acyl-carrier protein] => 3-Oxooctanoyl-[acyl-carrier protein] + acyl carrier protein + CO2  (cytosol)
   MetaNetX MNXR81386

41. 3-oxoacyl-[acyl-carrier-protein] reductase (n-C8:0) (3OAR80), EC 1.1.1.100
   3-Oxooctanoyl-[acyl-carrier protein] + H+ + NADPH <=> (R)-3-Hydroxyoctanoyl-[acyl-carrier protein] + NADP+  (cytosol)
   Genes: B2258_RS00560
   MetaNetX MNXR68191

42. 3-hydroxyacyl-[acyl-carrier-protein] dehydratase (n-C8:0) (3HAD80), EC 4.2.1.59
   (R)-3-Hydroxyoctanoyl-[acyl-carrier protein] => H2O + trans-Oct-2-enoyl-[acyl-carrier protein]  (cytosol)
   MetaNetX MNXR68178

43. enoyl-[acyl-carrier-protein] reductase (NADH) (n-C8:0) (EAR80x), EC 1.3.1.9
   H+ + NADH + trans-Oct-2-enoyl-[acyl-carrier protein] => NAD+ + Octanoyl-ACP (n-C8:0ACP)  (cytosol)
   MetaNetX MNXR68782

44. 3-oxoacyl-[acyl-carrier-protein] synthase (n-C10:0) (3OAS100), EC 2.3.1.41
   H+ + Malonyl-[acyl-carrier protein] + Octanoyl-ACP (n-C8:0ACP) => 3-Oxodecanoyl-[acyl-carrier protein] + acyl carrier protein + CO2  (cytosol)
   MetaNetX MNXR81380

45. 3-oxoacyl-[acyl-carrier-protein] reductase (n-C10:0) (3OAR100), EC 1.1.1.100
   3-Oxodecanoyl-[acyl-carrier protein] + H+ + NADPH <=> (R)-3-Hydroxydecanoyl-[acyl-carrier protein] + NADP+  (cytosol)
   Genes: B2258_RS00560
   MetaNetX MNXR68183

46. 3-hydroxyacyl-[acyl-carrier-protein] dehydratase (n-C10:0) (3HAD100), EC 4.2.1.59
   (R)-3-Hydroxydecanoyl-[acyl-carrier protein] => H2O + trans-Dec-2-enoyl-[acyl-carrier protein]  (cytosol)
   MetaNetX MNXR68167

47. enoyl-[acyl-carrier-protein] reductase (NADH) (n-C10:0) (EAR100x), EC 1.3.1.9
   H+ + NADH + trans-Dec-2-enoyl-[acyl-carrier protein] => Decanoyl-ACP (n-C10:0ACP) + NAD+  (cytosol)
   MetaNetX MNXR68768

48. 3-oxoacyl-[acyl-carrier-protein] synthase (n-C12:0) (3OAS120), EC 2.3.1.41
   Decanoyl-ACP (n-C10:0ACP) + H+ + Malonyl-[acyl-carrier protein] => 3-Oxododecanoyl-[acyl-carrier protein] + acyl carrier protein + CO2  (cytosol)
   MetaNetX MNXR81381

49. 3-oxoacyl-[acyl-carrier-protein] reductase (n-C12:0) (3OAR120), EC 1.1.1.100
   3-Oxododecanoyl-[acyl-carrier protein] + H+ + NADPH <=> (R)-3-Hydroxydodecanoyl-[acyl-carrier protein] + NADP+  (cytosol)
   Genes: B2258_RS00560
   MetaNetX MNXR68184

50. 3-hydroxyacyl-[acyl-carrier-protein] dehydratase (n-C12:0) (3HAD120), EC 4.2.1.59
   (R)-3-Hydroxydodecanoyl-[acyl-carrier protein] => H2O + trans-Dodec-2-enoyl-[acyl-carrier protein]  (cytosol)
   MetaNetX MNXR68168

51. enoyl-[acyl-carrier-protein] reductase (NADH) (n-C12:0) (EAR120x), EC 1.3.1.9
   H+ + NADH + trans-Dodec-2-enoyl-[acyl-carrier protein] => Dodecanoyl-ACP (n-C12:0ACP) + NAD+  (cytosol)
   MetaNetX MNXR68770

52. 3-oxoacyl-[acyl-carrier-protein] synthase (n-C14:0) (3OAS140), EC 2.3.1.41
   Dodecanoyl-ACP (n-C12:0ACP) + H+ + Malonyl-[acyl-carrier protein] => 3-Oxotetradecanoyl-[acyl-carrier protein] + acyl carrier protein + CO2  (cytosol)
   MetaNetX MNXR81382

53. 3-oxoacyl-[acyl-carrier-protein] reductase (n-C14:0) (3OAR140), EC 1.1.1.100
   3-Oxotetradecanoyl-[acyl-carrier protein] + H+ + NADPH <=> (R)-3-Hydroxytetradecanoyl-[acyl-carrier protein] + NADP+  (cytosol)
   Genes: B2258_RS00560
   MetaNetX MNXR68185

54. 3-hydroxyacyl-[acyl-carrier-protein] dehydratase (n-C14:0) (3HAD140), EC 4.2.1.59
   (R)-3-Hydroxytetradecanoyl-[acyl-carrier protein] => H2O + trans-Tetradec-2-enoyl-[acyl-carrier protein]  (cytosol)
   MetaNetX MNXR68170

55. enoyl-[acyl-carrier-protein] reductase (NADH) (n-C14:0) (EAR140x), EC 1.3.1.9
   H+ + NADH + trans-Tetradec-2-enoyl-[acyl-carrier protein] => Myristoyl-ACP (n-C14:0ACP) + NAD+  (cytosol)
   MetaNetX MNXR68773

56. 3-oxoacyl-[acyl-carrier-protein] synthase (n-C16:0) (3OAS160), EC 2.3.1.41
   H+ + Malonyl-[acyl-carrier protein] + Myristoyl-ACP (n-C14:0ACP) => 3-Oxohexadecanoyl-[acyl-carrier protein] + acyl carrier protein + CO2  (cytosol)
   MetaNetX MNXR81383

57. 3-oxoacyl-[acyl-carrier-protein] reductase (n-C16:0) (3OAR160), EC 1.1.1.100
   3-Oxohexadecanoyl-[acyl-carrier protein] + H+ + NADPH <=> R-3-hydroxypalmitoyl-[acyl-carrier protein] + NADP+  (cytosol)
   Genes: B2258_RS00560
   MetaNetX MNXR68186

58. 3-hydroxyacyl-[acyl-carrier-protein] dehydratase (n-C16:0) (3HAD160), EC 4.2.1.59
   R-3-hydroxypalmitoyl-[acyl-carrier protein] => H2O + trans-Hexadec-2-enoyl-[acyl-carrier protein]  (cytosol)
   MetaNetX MNXR68172

59. enoyl-[acyl-carrier-protein] reductase (NADH) (n-C16:0) (EAR160x), EC 1.3.1.9
   H+ + NADH + trans-Hexadec-2-enoyl-[acyl-carrier protein] => NAD+ + Palmitoyl-ACP (n-C16:0ACP)  (cytosol)
   MetaNetX MNXR74372

60. 3-oxoacyl-[acyl-carrier-protein] synthase (n-C18:0) (3OAS180), EC 2.3.1.41
   H+ + Malonyl-[acyl-carrier protein] + Palmitoyl-ACP (n-C16:0ACP) => 3-Oxooctadecanoyl-[acyl-carrier protein] + acyl carrier protein + CO2  (cytosol)
   MetaNetX MNXR79893

61. 3-oxoacyl-[acyl-carrier-protein] reductase (n-C18:0) (3OAR180), EC 1.1.1.100
   3-Oxooctadecanoyl-[acyl-carrier protein] + H+ + NADPH <=> (R)-3-Hydroxyoctadecanoyl-[acyl-carrier protein] + NADP+  (cytosol)
   Genes: B2258_RS00560
   MetaNetX MNXR27735

62. 3-hydroxyacyl-[acyl-carrier-protein] dehydratase (n-C18:0) (3HAD180), EC 4.2.1.59
   (R)-3-Hydroxyoctadecanoyl-[acyl-carrier protein] => H2O + trans-octadec-2-enoyl-[acyl-carrier protein]  (cytosol)
   MetaNetX MNXR27736

63. enoyl-[acyl-carrier-protein] reductase (NADH) (n-C18:0) (EAR180x), EC 1.3.1.9
   H+ + NADH + trans-octadec-2-enoyl-[acyl-carrier protein] => NAD+ + Octadecanoyl-ACP (n-C18:0ACP)  (cytosol)
   MetaNetX MNXR27738

Genes: B2258_RS00560, B2258_RS04465, B2258_RS01910, B2258_RS07165, B2258_RS05400